A KEGG organism pathway
Organism: Methylomonas sp. LL1 (Prokaryotes > Bacteria > other Gammaproteobacteria > Methylomonas)
Genes are placed on KEGG's reference pathway by orthology. The organism may not use every step.

Reaction sequence 1:
1) Acetyl-CoA <=> Acetyl phosphate. Acetyl-CoA + Orthophosphate <=> CoA + Acetyl phosphate (R00230, EC 2.3.1.8). Catalysed by phosphate acetyltransferase: pta (IVG45_06320).
2) Acetyl phosphate <=> Acetate. ATP + Acetate <=> ADP + Acetyl phosphate (R00315, EC 2.7.2.1). Catalysed by acetate kinase: IVG45_06330.

Further reactions:
* L-Alanine <=> Pyruvate. L-Alanine + NAD+ + H2O <=> Pyruvate + Ammonia + NADH + H+ (R00396, EC 1.4.1.1). Catalysed by alanine dehydrogenase: ald (IVG45_08030).

Name of this pathway: Taurine and hypotaurine metabolism - Methylomonas sp. LL1
KEGG pathway mell00430
Class: Metabolism > Metabolism of other amino acids

Modules complete in this genome:
* Phosphate acetyltransferase-acetate kinase pathway, acetyl-CoA => acetate (M00579)
